GCA_001025215.1 (dienerlab/2026_strain_course): NAD de novo biosynthesis I (from aspartate)
Organism: an organism or community that the file does not name
7 reactions and 3 genes.

1. ATP:nicotinamide-nucleotide adenylyltransferase, EC 2.7.7.18
   ATP + Nicotinamide ribonucleotide <-> PPi + NAD  (cytosol)
   Genes: AP012330_1_998

2. L-Aspartic acid:oxygen oxidoreductase (deaminating), EC 1.4.3.16
   H2O + O2 + L-Aspartate -> NH3 + H2O2 + Oxaloacetate  (cytosol)
   Genes: AP012330_1_652

3. L-aspartate:oxygen oxidoreductase, EC 1.4.3.16
   O2 + L-Aspartate -> H+ + H2O2 + Iminoaspartate  (cytosol)
   Genes: AP012330_1_652

4. ATP:nicotinamide-nucleotide adenylyltransferase, EC 2.7.7.18
   ATP + Nicotinate ribonucleotide <-> PPi + Deamido-NAD  (cytosol)
   Genes: AP012330_1_998

5. deamido-NAD+:ammonia ligase (AMP-forming), EC 6.3.5.1
   ATP + NH3 + Deamido-NAD -> PPi + 2 H+ + NAD + AMP  (cytosol)
   Genes: AP012330_1_1106

6. Deamido-NAD+:L-glutamine amido-ligase (AMP-forming), EC 6.3.5.1
   H2O + ATP + L-Glutamine + Deamido-NAD -> PPi + 2 H+ + NAD + AMP + L-Glutamate  (cytosol)
   Genes: AP012330_1_1106

7. L-aspartate : fumarate oxidoreductase (deaminating), EC 1.4.3.16
   L-Aspartate + Fumarate -> H+ + Succinate + Iminoaspartate  (cytosol)
   Genes: AP012330_1_652